A KEGG organism pathway
Organism: Rhodococcus sp. NJ-530 (Prokaryotes > Bacteria > Actinomycetota > Rhodococcus)
Projected from a reference pathway through KEGG orthologs, so not all of it need apply to this organism.
Only part of this genome's gene assignments is listed here.

[Reactions]
Perillyl aldehyde => Perillic acid. Perillyl aldehyde + H2O + NAD+ <=> Perillic acid + NADH + H+ (R06366, EC 1.2.1.3). Catalysed by aldehyde dehydrogenase (NAD+): EHW12_16445.

Name of this pathway: Limonene and pinene degradation - Rhodococcus sp. NJ-530
KEGG pathway rhon00903
Class: Metabolism > Metabolism of terpenoids and polyketides
